Acinetobacter baumannii ATCC 17978 (ModelSEED/ProjectNotebooks): Citrate cycle (TCA cycle)
Organism: Acinetobacter baumannii ATCC 17978
11 reactions and 13 genes.
The model file names no subsystems; reactions are grouped by the subsystem or pathway that their identifiers have in BiGG, VMH, KEGG or MetaCyc, so a group may be only a fragment of its pathway.

1. (S)-Malate hydro-lyase (rxn00799), EC 4.2.1.2
   L-Malate <-> Fumarate + H2O  (cytosol)
   Genes: peg_2075 or peg_480

2. isocitrate hydro-lyase (rxn01388), EC 4.2.1.3
   Isocitrate <-> cis-Aconitate + H2O  (cytosol)
   Genes: peg_2239 and peg_2238 and peg_2237

3. citrate hydro-lyase (rxn00974), EC 4.2.1.3, 4.2.1.4
   Citrate <-> cis-Aconitate + H2O  (cytosol)
   Genes: peg_2239 and peg_2238 and peg_2237

4. Isocitrate:NADP+ oxidoreductase (decarboxylating) (rxn01387), EC 1.1.1.42
   NADP + Isocitrate <-> NADPH + Oxalosuccinate + H+  (cytosol)
   Genes: peg_2582 and peg_2580

5. Oxalosuccinate:NADP+ oxidoreductase (decarboxylating) (rxn00199), EC 1.1.1.42, 4.1.1.-
   Oxalosuccinate + H+ -> 2-Oxoglutarate + CO2  (cytosol)
   Genes: peg_2582 and peg_2580

6. 2-Oxoglutarate:Thiamin diphosphate 2-oxidoreductase(decarboxylating (rxn00441), EC 1.2.4.2
   2-Oxoglutarate + TPP + H+ -> CO2 + 3-Carboxy-1-hydroxypropyl-ThPP  (cytosol)
   Genes: peg_2821

7. 3-Carboxy-1-hydroxypropyl-ThPP:lipoamde (rxn02376), EC 1.2.4.2
   Lipoamide + 3-Carboxy-1-hydroxypropyl-ThPP <-> TPP + S-Succinyldihydrolipoamide  (cytosol)
   Genes: peg_2821

8. succinyl-CoA:enzyme N6-(dihydrolipoyl)lysine S-succinyltransferase (rxn01872), EC 2.3.1.61
   Succinyl-CoA + Dihydrolipoamide <-> CoA + S-Succinyldihydrolipoamide  (cytosol)
   Genes: peg_2822

9. Succinate:CoA ligase (ADP-forming) (rxn00285), EC 6.2.1.5
   Succinate + CoA + ATP <-> Succinyl-CoA + Phosphate + ADP  (cytosol)
   Genes: peg_2825 and peg_2824

10. (S)-malate:NAD+ oxidoreductase (rxn00248), EC 1.1.1.299, 1.1.1.37
   L-Malate + NAD <-> Oxaloacetate + NADH + H+  (cytosol)
   Genes: peg_3130

11. Citrate oxaloacetate-lyase ((pro-3S)-CH2COO- -> acetyl-CoA) (rxn00256), EC 2.3.3.1, 2.3.3.16, 2.3.3.3
   Oxaloacetate + Acetyl-CoA + H2O -> CoA + H+ + Citrate  (cytosol)
   Genes: peg_2816